B_clarus (behzadk/ParaGEM): Glycolysis / Gluconeogenesis
Organism: an organism or community that the file does not name
18 reactions and 28 genes.
The model file names no subsystems; reactions are grouped by the subsystem or pathway that their identifiers have in BiGG, VMH, KEGG or MetaCyc, so a group may be only a fragment of its pathway.

reaction | equation | compartment | EC | gene rule | PMID
ALCD2y: Alcohol dehydrogenase (ethanol, NADP) | Ethanol + NADP+ ⇌ Acetaldehyde + H+ + NADPH | cytosol | 1.1.1.1, 1.1.1.184, 1.1.1.2 | EGF52830_1 | -
ENO: Enolase | D-Glycerate 2-phosphate ⇌ H2O + Phosphoenolpyruvate | cytosol | 4.2.1.11 | EGF52947_1 | -
PYK: Pyruvate kinase | ADP + H+ + Phosphoenolpyruvate → ATP + Pyruvate | cytosol | 2.7.1.40 | EGF51523_1 or EGF55075_1 | -
GCCc: Glycine-cleavage complex | NAD+ + Dihydrolipolprotein → H+ + NADH + Lipoylprotein | cytosol | 1.8.1.4 | EGF49434_1 or EGF49784_1 or EGF51374_1 | -
PGM: Phosphoglycerate mutase | D-Glycerate 2-phosphate ⇌ 3-Phospho-D-glycerate | cytosol | 5.4.2.12 | EGF49211_1 or EGF49444_1 or EGF52981_1 or EGF55114_1 | -
PGK: Phosphoglycerate kinase | 3-Phospho-D-glycerate + ATP ⇌ 3-Phospho-D-glyceroyl phosphate + ADP | cytosol | 2.7.2.3 | EGF50712_1 | -
GAPD: Glyceraldehyde-3-phosphate dehydrogenase | Glyceraldehyde 3-phosphate + NAD+ + Phosphate ⇌ 3-Phospho-D-glyceroyl phosphate + H+ + NADH | cytosol | 1.2.1.59 | EGF50876_1 | -
FBA: Fructose-bisphosphate aldolase | D-Fructose 1,6-bisphosphate ⇌ Dihydroxyacetone phosphate + Glyceraldehyde 3-phosphate | cytosol | 4.1.2.13 | EGF52959_1 or EGF54217_1 | -
TPI: Triose-phosphate isomerase | Dihydroxyacetone phosphate ⇌ Glyceraldehyde 3-phosphate | cytosol | 5.3.1.1 | EGF50073_1 or EGF50712_1 | - Closed in the default model.
FBP: Fructose-bisphosphatase | D-Fructose 1,6-bisphosphate + H2O → D-Fructose 6-phosphate + Phosphate | cytosol | 3.1.3.11 | EGF54186_1 | -
PFK: Phosphofructokinase | ATP + D-Fructose 6-phosphate → ADP + D-Fructose 1,6-bisphosphate + H+ | cytosol | 2.7.1.11 | EGF49758_1 or EGF55073_1 | -
PFK_ppi: Phosphofructokinase (ppi-dependent | D-Fructose 6-phosphate + Diphosphate → D-Fructose 1,6-bisphosphate + H+ + Phosphate | cytosol | 2.7.1.90 | EGF54414_1 | -
PGI: Glucose-6-phosphate isomerase | D-Glucose 6-phosphate ⇌ D-Fructose 6-phosphate | cytosol | 5.3.1.9 | EGF49677_1 | -
G6PP: Glucose-6-phosphate phosphatase | D-Glucose 6-phosphate + H2O → D-Glucose + Phosphate | cytosol | 3.1.3.9 | EGF53025_1 | -
HEX1: Hexokinase (D-glucose:ATP) | ATP + D-Glucose → ADP + D-Glucose 6-phosphate + H+ | cytosol | 2.7.1.2 | EGF50103_1 or EGF50948_1 | -
GLCP: Glycogen phosphorylase | Glycogen + Phosphate → D-Glucose 1-phosphate | cytosol | - | EGF49207_1 or EGF50867_1 | -
GLGC: Glucose-1-phosphate adenylyltransferase | ATP + D-Glucose 1-phosphate + H+ → ADPglucose + Diphosphate | cytosol | 2.7.7.27 | - | -
GLCS1: Glycogen synthase (ADPGlc) | ADPglucose → ADP + Glycogen + H+ | cytosol | 2.4.1.21 | EGF50863_1 or EGF54534_1 | -